One subsystem of Path2Models BMID000000140747, a genome-scale metabolic model of Geobacter lovleyi (strain ATCC BAA-1151 / DSM 17278 / SZ): 6 reactions and 9 genes.
The model assigns no subsystems; reactions are grouped by the KEGG pathway of their KEGG reaction, so a group may be only a fragment of its pathway. Arrows are two-way because the pipeline did not curate directions.

reaction | equation | compartment | EC | gene rule | PMID
Succinate-semialdehyde:NADP+ oxidoreductase | 2 H(+) + succinate(2-) + NADPH <-> 4-oxobutanoate + H2O + NADP(+) | intracellular | 1.2.1.16, 1.2.1.79 | Glov_1691 or Glov_2774 or MetaCyc_GH32_1717_MONOMER or MetaCyc_GH32_2816_MONOMER | -
Succinate-semialdehyde:NAD+ oxidoreductase | 2 H(+) + NADH(2-) + succinate(2-) <-> 4-oxobutanoate + H2O + NAD(+) | intracellular | 1.2.1.16, 1.2.1.24 | Glov_1691 or Glov_2774 | -
3,4-dihydroxyphenylethyleneglycol:NAD+ oxidoreductase | 3,4-dihydroxyphenylethyleneglycol + NAD(+) <-> H(+) + NADH(2-) + 3,4-dihydroxymandelaldehyde | intracellular | 1.1.1.1 | Glov_3003 | -
L-tyrosine:2-oxoglutarate aminotransferase | 2-oxoglutarate + L-tyrosine zwitterion <-> 3-(4-hydroxyphenyl)pyruvate + L-glutamate | intracellular | 2.6.1.1, 2.6.1.5, 2.6.1.57, 2.6.1.9 | Glov_1768 or Glov_2600 or Glov_0823 or Glov_2405 | -
L-Tyrosine:oxygen oxidoreductase (deaminating) | H(+) + H2O + dioxygen + L-tyrosine zwitterion <-> H(+) + NH4(+) + 3-(4-hydroxyphenyl)pyruvate + hydrogen peroxide | intracellular | 1.4.3.2 | Glov_0823 or Glov_1768 or Glov_2405 or Glov_2600 | -
L-tyrosine:pyruvate aminotransferase | pyruvate + L-tyrosine zwitterion <-> 3-(4-hydroxyphenyl)pyruvate + L-alanine zwitterion | intracellular | 2.6.1.58 | Glov_0823 or Glov_1768 or Glov_2405 or Glov_2600 | -

Subsystem: Tyrosine metabolism